One subsystem of SRR9205541.asm1 (Gibbons-Lab/2021_microbiome_course_data), a genome-scale metabolic model of an organism or community that the file does not name: 8 reactions and 12 genes.
The model file names no subsystems; reactions are grouped by the subsystem or pathway that their identifiers have in BiGG, VMH, KEGG or MetaCyc, so a group may be only a fragment of its pathway.

- 3-Hydroxypropanal + H+ + NADH <-> 1,3-Propanediol + NAD+ in the cytosol. 1,3-propanediol dehydrogenase (EC 1.1.1.202), encoded by k141_30_23.
- FAD + Glycerol 3-phosphate <-> Dihydroxyacetone phosphate + FADH2 in the cytosol. Glycerol-3-phosphate dehydrogenase (FAD) (EC 1.1.5.3, 1.1.99.5), encoded by k141_11_70.
- Butanoyl-CoA <-> Isobutyryl-CoA in the cytosol. Isobutyryl-CoA mutase (EC 5.4.99.13), encoded by k141_11_172.
- Myo-Inositol + NAD+ -> 2-Inosose + H+ + NADH in the cytosol. Inositol 2-dehydrogenase (EC 1.1.1.18), encoded by k141_19_79 or k141_60_150 or k141_60_152.
- Acetoacetate + Succinyl-CoA <-> Acetoacetyl-CoA + Succinate in the cytosol. 3-oxoacid CoA-transferase (Succinyl-CoA: acetoacetate) (EC 2.8.3.5), encoded by k141_39_4 or k141_44_88.
- 2 H+ [periplasm] + Menaquinone 8 [cytosol] + Succinate [cytosol] -> Fumarate [cytosol] + 2 H+ [cytosol] + Menaquinol 8 [cytosol]. Fumarate reductase / succinate dehydrogenase (irreversible) (periplasmic, membrane potential dissipating), encoded by k141_19_104 and k141_19_105 and k141_19_106.
- ATP + Phosphate + Pyruvate -> AMP + H+ + Phosphoenolpyruvate + Diphosphate in the cytosol. Pyruvate,phosphate dikinase. (EC 2.7.9.1), encoded by k141_7_2.
- Vinylacetyl-CoA <-> Crotonoyl-CoA in the cytosol. Vinylacetyl-CoA Delta-isomerase (EC 5.3.3.3), no gene assigned.

Genes: k141_30_23, k141_19_104, k141_19_105, k141_19_106, k141_11_70, k141_11_172, k141_19_79, k141_60_150, k141_60_152, k141_39_4, k141_44_88, k141_7_2

Subsystem: Central Metabolism